fatty acid synthesis in Arabidopsis thaliana
Subsystem of Model Exported from COBRA Toolbox (emilpaulitz/PCM), a genome-scale metabolic model of Arabidopsis thaliana. It holds 42 reactions and 27 genes.

1. A-CoA carboxylase (ACoAC_h), EC 6.4.1.2
   Adenosine 5-triphosphate + [FA0705] CoA 2:0 [Acetyl coenzyme A] + Bicarbonate => Adenosine 5-diphosphate + Orthophosphate + H+, proton + [FA0705] CoA 3:1;O2 [Malonyl-Coenzyme A]  (chloroplast)
   Genes: (accD [AtCg00500] and CAC3 [At2g38040] and BCCP2 [At5g15530] and (lcl_JABCRI010000004.1_prot_KAF8407362.1_575 or lcl_JABCRI010000009.1_prot_KAF8400164.1_55)) or (accD [AtCg00500] and CAC3 [At2g38040] and CAC1 [At5g16390] and (lcl_JABCRI010000004.1_prot_KAF8407362.1_575 or lcl_JABCRI010000009.1_prot_KAF8400164.1_55))

2. enoyl-(acyl carrier protein) reductase (ENR_NADH_h1), EC 1.3.1.9
   Nicotinamide adenine dinucleotide - reduced + H+, proton + [FA0706] 4:1(2E)-acp [But-2-enoyl-(acyl-carrier-protein)] => Nicotinamide adenine dinucleotide + [FA0706] 4:0-acp [Butyryl-(acyl-carrier-protein)]  (chloroplast)

3. ketoacyl-(ACP) synthase I (KASI_h1), EC 2.3.1.41
   H+, proton + Malonyl-acyl-carrier-protein + [FA0706] 4:0-acp [Butyryl-(acyl-carrier-protein)] => CO2, carbon dioxide + holo-[acyl-carrier-protein] + [FA0706] 6:1;O-acp [3-Oxohexanoyl-(acyl-carrier-protein)]  (chloroplast)
   Genes: HHK36_000062 or lcl_JABCRI010000017.1_prot_KAF8391104.1_297
   Evidence: PMID 21081696

4. malonyl-CoA:[acyl-carrier-protein] S-malonyltransferase (R01626), EC 2.3.1.39, 2.3.1.85, 2.3.1.86, 2.3.1.-
   [FA0705] CoA 3:1;O2 [Malonyl-Coenzyme A] + holo-[acyl-carrier-protein] <=> Coenzyme A + Malonyl-acyl-carrier-protein  (chloroplast)

5. ketoacyl-(ACP) synthase I (KASI_h2), EC 2.3.1.41
   H+, proton + Malonyl-acyl-carrier-protein + [FA0706] 6:0-acp [Hexanoyl-(acyl-carrier-protein)] => CO2, carbon dioxide + holo-[acyl-carrier-protein] + [FA0706] 8:1;O-acp [3-Oxooctanoyl-(acyl-carrier-protein)]  (chloroplast)
   Genes: HHK36_000062 or lcl_JABCRI010000017.1_prot_KAF8391104.1_297
   Evidence: PMID 21081696

6. decanoyl-[acyl-carrier protein] hydrolase (R08158), EC 3.1.2.21
   H2O, water + [FA0706] 10:0-acp [Decanoyl-(acyl-carrier-protein)] <=> H+, proton + holo-[acyl-carrier-protein] + Decanoic acid  (chloroplast)
   Genes: Q39473

7. enoyl-(acyl carrier protein) reductase (ENR_NADH_h2), EC 1.3.1.9
   Nicotinamide adenine dinucleotide - reduced + H+, proton + [FA0706] 6:1(2E)-acp [trans-Hex-2-enoyl-(acyl-carrier-protein)] => Nicotinamide adenine dinucleotide + [FA0706] 6:0-acp [Hexanoyl-(acyl-carrier-protein)]  (chloroplast)

8. enoyl-(acyl carrier protein) reductase (ENR_NADH_h3), EC 1.3.1.9
   Nicotinamide adenine dinucleotide - reduced + H+, proton + [FA0706] 8:1(2E)-acp [trans-Oct-2-enoyl-(acyl-carrier-protein)] => Nicotinamide adenine dinucleotide + [FA0706] 8:0-acp [Octanoyl-(acyl-carrier-protein)]  (chloroplast)

9. ketoacyl-(ACP) synthase I (KASI_h3), EC 2.3.1.41
   H+, proton + Malonyl-acyl-carrier-protein + [FA0706] 8:0-acp [Octanoyl-(acyl-carrier-protein)] => CO2, carbon dioxide + holo-[acyl-carrier-protein] + [FA0706] 10:1;O-acp [3-Oxodecanoyl-(acyl-carrier-protein)]  (chloroplast)
   Genes: HHK36_000062 or lcl_JABCRI010000017.1_prot_KAF8391104.1_297
   Evidence: PMID 21081696

10. dodecanoyl-[acyl-carrier-protein] hydrolase (R04014), EC 3.1.2.21
   H2O, water + [FA0706] 12:0-acp [Lauroyl-(acyl-carrier-protein)] <=> H+, proton + holo-[acyl-carrier-protein] + Dodecanoic acid  (chloroplast)
   Genes: FaTA [At3g25110] or AT4G13050 [At4g13050]

11. enoyl-(acyl carrier protein) reductase (ENR_NADH_h4), EC 1.3.1.9
   Nicotinamide adenine dinucleotide - reduced + H+, proton + [FA0706] 10:1(2E)-acp [10:1(2E)-acp [trans-Dec-2-enoyl-(acyl-carrier-protein)]] => Nicotinamide adenine dinucleotide + [FA0706] 10:0-acp [Decanoyl-(acyl-carrier-protein)]  (chloroplast)

12. ketoacyl-(ACP) synthase I (KASI_h4), EC 2.3.1.41
   H+, proton + Malonyl-acyl-carrier-protein + [FA0706] 10:0-acp [Decanoyl-(acyl-carrier-protein)] => CO2, carbon dioxide + holo-[acyl-carrier-protein] + [FA0706] 12:1;O-acp [3-Oxododecanoyl-(acyl-carrier-protein)]  (chloroplast)
   Genes: HHK36_000062 or lcl_JABCRI010000017.1_prot_KAF8391104.1_297
   Evidence: PMID 21081696

13. octanoyl-[acyl-carrier protein] hydrolase (R08157), EC 3.1.2.21
   H2O, water + [FA0706] 8:0-acp [Octanoyl-(acyl-carrier-protein)] <=> holo-[acyl-carrier-protein] + Octanoic acid  (chloroplast)
   Genes: Q39473

14. 3-oxoacyl-(acyl-carrier-protein) reductase (KAR_h5), EC 1.1.1.100
   Nicotinamide adenine dinucleotide phosphate - reduced + H+, proton + [FA0706] 12:1;O-acp [3-Oxododecanoyl-(acyl-carrier-protein)] => Nicotinamide adenine dinucleotide phosphate + [FA0706] 12:0;O-acp [(R)-3-Hydroxydodecanoyl-(acyl-carrier-protein)]  (chloroplast)
   Genes: HHK36_007535 or HHK36_029478

15. 3-hydroxyacyl-(acyl-carrier-protein) dehydratase (HAD_h5), EC 4.2.1.59
   [FA0706] 12:0;O-acp [(R)-3-Hydroxydodecanoyl-(acyl-carrier-protein)] => H2O, water + [FA0706] 12:1(2E)-acp [trans-Dodec-2-enoyl-(acyl-carrier-protein)]  (chloroplast)
   Genes: lcl_JABCRI010000002.1_prot_KAF8411499.1_1670
   Evidence: PMID 19101548

16. acyl-ACP Thioesterase (FAT_h1), EC 3.1.2.14
   H2O, water + [FA0706] 16:0-acp [Hexadecanoyl-[acyl-carrier-protein]] => H+, proton + holo-[acyl-carrier-protein] + [FA0101] FA 16:0  (chloroplast)
   Genes: lcl_JABCRI010000020.1_prot_KAF8388446.1_878
   Evidence: PMID 12061798

17. enoyl-(acyl carrier protein) reductase (ENR_NADH_h5), EC 1.3.1.9
   Nicotinamide adenine dinucleotide - reduced + H+, proton + [FA0706] 12:1(2E)-acp [trans-Dodec-2-enoyl-(acyl-carrier-protein)] => Nicotinamide adenine dinucleotide + [FA0706] 12:0-acp [Lauroyl-(acyl-carrier-protein)]  (chloroplast)

18. ketoacyl-(ACP) synthase I (KASI_h5), EC 2.3.1.41
   H+, proton + Malonyl-acyl-carrier-protein + [FA0706] 12:0-acp [Lauroyl-(acyl-carrier-protein)] => CO2, carbon dioxide + holo-[acyl-carrier-protein] + [FA0706] 14:1;O-acp [3-Oxotetradecanoyl-(acyl-carrier-protein)]  (chloroplast)
   Genes: HHK36_000062 or lcl_JABCRI010000017.1_prot_KAF8391104.1_297
   Evidence: PMID 21081696

19. 3-oxoacyl-(acyl-carrier-protein) reductase (KAR_h6), EC 1.1.1.100
   Nicotinamide adenine dinucleotide phosphate - reduced + H+, proton + [FA0706] 14:1;O-acp [3-Oxotetradecanoyl-(acyl-carrier-protein)] => Nicotinamide adenine dinucleotide phosphate + [FA0706] 14:0;O-acp [(3R)-3-Hydroxytetradecanoyl-(acyl-carrier-protein)]  (chloroplast)
   Genes: HHK36_007535 or HHK36_029478

20. 3-hydroxyacyl-(acyl-carrier-protein) dehydratase (HAD_h6), EC 4.2.1.59
   [FA0706] 14:0;O-acp [(3R)-3-Hydroxytetradecanoyl-(acyl-carrier-protein)] => H2O, water + [FA0706] 14:1(2E)-acp [trans-Tetradec-2-enoyl-(acyl-carrier-protein)]  (chloroplast)
   Genes: lcl_JABCRI010000002.1_prot_KAF8411499.1_1670
   Evidence: PMID 19101548

21. acyl-ACP Thioesterase (FAT_h2), EC 3.1.2.14
   H2O, water + [FA0706] 18:0-acp [Stearoyl-(acyl-carrier-protein)] => H+, proton + holo-[acyl-carrier-protein] + [FA0101] FA 18:0  (chloroplast)
   Genes: lcl_JABCRI010000020.1_prot_KAF8388446.1_878
   Evidence: PMID 12061798

22. enoyl-(acyl carrier protein) reductase (ENR_NADH_h6), EC 1.3.1.9
   Nicotinamide adenine dinucleotide - reduced + H+, proton + [FA0706] 14:1(2E)-acp [trans-Tetradec-2-enoyl-(acyl-carrier-protein)] => Nicotinamide adenine dinucleotide + [FA0706] 14:0-acp [Tetradecanoyl-(acyl-carrier-protein)]  (chloroplast)

23. ketoacyl-(ACP) synthase I (KASI_h6), EC 2.3.1.41
   H+, proton + Malonyl-acyl-carrier-protein + [FA0706] 14:0-acp [Tetradecanoyl-(acyl-carrier-protein)] => CO2, carbon dioxide + holo-[acyl-carrier-protein] + [FA0706] 16:1;O-acp [3-Oxohexadecanoyl-(acyl-carrier-protein)]  (chloroplast)
   Genes: HHK36_000062 or lcl_JABCRI010000017.1_prot_KAF8391104.1_297
   Evidence: PMID 21081696

24. 3-oxoacyl-(acyl-carrier-protein) reductase (KAR_h7), EC 1.1.1.100
   Nicotinamide adenine dinucleotide phosphate - reduced + H+, proton + [FA0706] 16:1;O-acp [3-Oxohexadecanoyl-(acyl-carrier-protein)] => Nicotinamide adenine dinucleotide phosphate + [FA0706] 16:0;O-acp [(3R)-3-Hydroxypalmitoyl-(acyl-carrier-protein)]  (chloroplast)
   Genes: HHK36_007535 or HHK36_029478

25. 3-hydroxyacyl-(acyl-carrier-protein) dehydratase (HAD_h7), EC 4.2.1.59
   [FA0706] 16:0;O-acp [(3R)-3-Hydroxypalmitoyl-(acyl-carrier-protein)] => H2O, water + [FA0706] 16:1(2E)-acp [trans-Hexadec-2-enoyl-(acyl-carrier-protein)]  (chloroplast)
   Genes: lcl_JABCRI010000002.1_prot_KAF8411499.1_1670
   Evidence: PMID 19101548

26. acyl-ACP Thioesterase (FAT_h3), EC 3.1.2.14
   H2O, water + [FA0706] 18:1(9Z)-acp [Oleoyl-(acyl-carrier-protein)] => H+, proton + holo-[acyl-carrier-protein] + [FA0101] FA 18:1(9Z)  (chloroplast)
   Genes: lcl_JABCRI010000020.1_prot_KAF8388446.1_878
   Evidence: PMID 12061798

27. enoyl-(acyl carrier protein) reductase (ENR_NADH_h7), EC 1.3.1.9
   Nicotinamide adenine dinucleotide - reduced + H+, proton + [FA0706] 16:1(2E)-acp [trans-Hexadec-2-enoyl-(acyl-carrier-protein)] => Nicotinamide adenine dinucleotide + [FA0706] 16:0-acp [Hexadecanoyl-[acyl-carrier-protein]]  (chloroplast)

28. ketoacyl-(ACP) synthase II (KASII_h), EC 2.3.1.179
   H+, proton + Malonyl-acyl-carrier-protein + [FA0706] 16:0-acp [Hexadecanoyl-[acyl-carrier-protein]] => CO2, carbon dioxide + holo-[acyl-carrier-protein] + [FA0706] 18:1;O-acp [3-Oxostearoyl-(acyl-carrier-protein)]  (chloroplast)
   Genes: HHK36_000062 or lcl_JABCRI010000015.1_prot_KAF8393666.1_909

29. 3-oxoacyl-(acyl-carrier-protein) reductase (KAR_h8), EC 1.1.1.100
   Nicotinamide adenine dinucleotide phosphate - reduced + H+, proton + [FA0706] 18:1;O-acp [3-Oxostearoyl-(acyl-carrier-protein)] => Nicotinamide adenine dinucleotide phosphate + [FA0706] 18:0;O-acp [(R)-3-Hydroxyoctadecanoyl-(acyl-carrier-protein)]  (chloroplast)
   Genes: HHK36_007535 or HHK36_029478

30. 3-hydroxyacyl-(acyl-carrier-protein) dehydratase (HAD_h8), EC 4.2.1.59
   [FA0706] 18:0;O-acp [(R)-3-Hydroxyoctadecanoyl-(acyl-carrier-protein)] => H2O, water + [FA0706] 18:1(2E)-acp [trans-Octadec-2-enoyl-(acyl-carrier-protein)]  (chloroplast)
   Genes: lcl_JABCRI010000002.1_prot_KAF8411499.1_1670
   Evidence: PMID 19101548

31. tetradecanoyl-[acyl-carrier protein] hydrolase (R08159), EC 3.1.2.14
   H2O, water + [FA0706] 14:0-acp [Tetradecanoyl-(acyl-carrier-protein)] => holo-[acyl-carrier-protein] + Tetradecanoic acid  (chloroplast)
   Genes: FaTA [At3g25110] or AT4G13050 [At4g13050]
   Note: Imported from aragem model, gpr from Uniprot

32. enoyl-(acyl carrier protein) reductase (ENR_NADH_h8), EC 1.3.1.9
   Nicotinamide adenine dinucleotide - reduced + H+, proton + [FA0706] 18:1(2E)-acp [trans-Octadec-2-enoyl-(acyl-carrier-protein)] => Nicotinamide adenine dinucleotide + [FA0706] 18:0-acp [Stearoyl-(acyl-carrier-protein)]  (chloroplast)

33. stearoyl-(acyl-carrier-protein) 9-desaturase (SAD_h), EC 1.14.19.2
   O2, oxygen + 2 H+, proton + 2 Reduced ferredoxin + [FA0706] 18:0-acp [Stearoyl-(acyl-carrier-protein)] => 2 H2O, water + 2 Oxidized ferredoxin + [FA0706] 18:1(9Z)-acp [Oleoyl-(acyl-carrier-protein)]  (chloroplast)
   Genes: HHK36_013342 or HHK36_019979 or HHK36_019982 or HHK36_021996 or HHK36_022006 or HHK36_027292 or lcl_JABCRI010000008.1_prot_KAF8402387.1_1205 or lcl_JABCRI010000014.1_prot_KAF8393781.1_71 or lcl_JABCRI010000020.1_prot_KAF8388615.1_1047
   Evidence: PMID 17072561

34. 3-oxoacyl-(acyl-carrier-protein) reductase (KAR_h1), EC 1.1.1.100
   Nicotinamide adenine dinucleotide phosphate - reduced + H+, proton + [FA0706] 4:0-acp [Acetoacetyl-(acyl-carrier-protein)] => Nicotinamide adenine dinucleotide phosphate + [FA0706] 4:0;3OH-acp [(3R)-3-Hydroxybutanoyl-(acyl-carrier-protein)]  (chloroplast)
   Genes: HHK36_007535 or HHK36_029478

35. 3-hydroxyacyl-(acyl-carrier-protein) dehydratase (HAD_h1), EC 4.2.1.59
   [FA0706] 4:0;3OH-acp [(3R)-3-Hydroxybutanoyl-(acyl-carrier-protein)] => H2O, water + [FA0706] 4:1(2E)-acp [But-2-enoyl-(acyl-carrier-protein)]  (chloroplast)
   Genes: lcl_JABCRI010000002.1_prot_KAF8411499.1_1670
   Evidence: PMID 19101548

36. 3-oxoacyl-(acyl-carrier-protein) reductase (KAR_h2), EC 1.1.1.100
   Nicotinamide adenine dinucleotide phosphate - reduced + H+, proton + [FA0706] 6:1;O-acp [3-Oxohexanoyl-(acyl-carrier-protein)] => Nicotinamide adenine dinucleotide phosphate + [FA0706] 6:0;O-acp [(R)-3-Hydroxyhexanoyl-(acyl-carrier-protein)]  (chloroplast)
   Genes: HHK36_007535 or HHK36_029478

37. 3-hydroxyacyl-(acyl-carrier-protein) dehydratase (HAD_h2), EC 4.2.1.59
   [FA0706] 6:0;O-acp [(R)-3-Hydroxyhexanoyl-(acyl-carrier-protein)] => H2O, water + [FA0706] 6:1(2E)-acp [trans-Hex-2-enoyl-(acyl-carrier-protein)]  (chloroplast)
   Genes: lcl_JABCRI010000002.1_prot_KAF8411499.1_1670
   Evidence: PMID 19101548

38. 3-oxoacyl-(acyl-carrier-protein) reductase (KAR_h3), EC 1.1.1.100
   Nicotinamide adenine dinucleotide phosphate - reduced + H+, proton + [FA0706] 8:1;O-acp [3-Oxooctanoyl-(acyl-carrier-protein)] => Nicotinamide adenine dinucleotide phosphate + [FA0706] 8:1;O-acp [(3R)-3-Hydroxyoctanoyl-(acyl-carrier-protein)]  (chloroplast)
   Genes: HHK36_007535 or HHK36_029478

39. 3-hydroxyacyl-(acyl-carrier-protein) dehydratase (HAD_h3), EC 4.2.1.59
   [FA0706] 8:1;O-acp [(3R)-3-Hydroxyoctanoyl-(acyl-carrier-protein)] => H2O, water + [FA0706] 8:1(2E)-acp [trans-Oct-2-enoyl-(acyl-carrier-protein)]  (chloroplast)
   Genes: lcl_JABCRI010000002.1_prot_KAF8411499.1_1670
   Evidence: PMID 19101548

40. 3-oxoacyl-(acyl-carrier-protein) reductase (KAR_h4), EC 1.1.1.100
   Nicotinamide adenine dinucleotide phosphate - reduced + H+, proton + [FA0706] 10:1;O-acp [3-Oxodecanoyl-(acyl-carrier-protein)] => Nicotinamide adenine dinucleotide phosphate + [FA0706] 10:0;O-acp [(R)-3-Hydroxydecanoyl-(acyl-carrier-protein)]  (chloroplast)
   Genes: HHK36_007535 or HHK36_029478

41. 3-hydroxyacyl-(acyl-carrier-protein) dehydratase (HAD_h4), EC 4.2.1.59
   [FA0706] 10:0;O-acp [(R)-3-Hydroxydecanoyl-(acyl-carrier-protein)] => H2O, water + [FA0706] 10:1(2E)-acp [10:1(2E)-acp [trans-Dec-2-enoyl-(acyl-carrier-protein)]]  (chloroplast)
   Genes: lcl_JABCRI010000002.1_prot_KAF8411499.1_1670
   Evidence: PMID 19101548

42. ketoacyl-(ACP) synthase III (KASIII_h), EC 2.3.1.180
   [FA0705] CoA 2:0 [Acetyl coenzyme A] + H+, proton + Malonyl-acyl-carrier-protein => Coenzyme A + CO2, carbon dioxide + [FA0706] 4:0-acp [Acetoacetyl-(acyl-carrier-protein)]  (chloroplast)
   Genes: HHK36_000372 or HHK36_027967
   Evidence: PMID 20547590